Pathway: Tryptophan metabolism - Listeria monocytogenes 08-5923 (serotype 1/2a)
KEGG pathway lmy00380
Organism: Listeria monocytogenes 08-5923 (serotype 1/2a) (Prokaryotes > Bacteria > Bacilli > Listeria)
The steps and any description are KEGG's general ones. This genome's genes are matched to them by orthology.
Class: Metabolism > Amino acid metabolism

Reactions:
  3-Hydroxyanthranilate => Cinnavalininate. 2 3-Hydroxyanthranilate + 4 Oxygen <=> Cinnavalininate + 2 Superoxide + 2 Hydrogen peroxide + 2 H+ (R02670, EC 1.11.1.6). Catalysed by catalase: kat (LM5923_0074).
  (Indol-3-yl)acetamide => Indole-3-acetate. (Indol-3-yl)acetamide + H2O <=> Indole-3-acetate + Ammonia (R03096, EC 3.5.1.4). Catalysed by amidase: LM5923_0882, LM5923_0257.
  2-Oxoadipate => Glutaryl-CoA. 2-Oxoadipate + CoA + NAD+ <=> Glutaryl-CoA + CO2 + NADH + H+ (R01933, EC 1.2.1.-). Catalysed by dihydrolipoyl dehydrogenase: pdhD (LM5923_1092), LM5923_1463.
  Acetoacetyl-CoA => Acetyl-CoA. 2 Acetyl-CoA <=> CoA + Acetoacetyl-CoA (R00238, EC 2.3.1.9). Catalysed by acetyl-CoA C-acetyltransferase: LM5923_1507.

Compounds on the reference map, across all species:
Acetyl-CoA; L-Tryptophan; Anthranilate; 2-Oxoadipate; L-Kynurenine; Indolepyruvate; Acetoacetyl-CoA; Tryptamine; Indole; Glutaryl-CoA; 3-Hydroxyanthranilate; Indole-3-acetaldehyde; 5-Hydroxy-L-tryptophan; Serotonin; Crotonoyl-CoA; Indole-3-acetate; Indole-3-ethanol; N-Acetylserotonin; 7,8-Dihydroxykynurenate; (S)-3-Hydroxybutanoyl-CoA; 7,8-Dihydro-7,8-dihydroxykynurenate; 4-(2-Aminophenyl)-2,4-dioxobutanoate; Melatonin; 4-Hydroxy-2-quinolinecarboxylic acid; 2-Aminophenol; 2-Aminophenoxazin-3-one; N-Acetylisatin; 2-Aminomuconate; N-Acetylindoxyl; Xanthurenic acid; (Indol-3-yl)acetamide; L-Formylkynurenine; 2,3-Dihydroxyindole; Indole-3-acetaldehyde oxime; 3-Indoleacetonitrile; 3-Hydroxy-L-kynurenine; (Indol-3-yl)glycolaldehyde; gamma-Oxalocrotonate; 2-Formylaminobenzaldehyde; Quinolinate; 2-Aminomuconate semialdehyde; 2-Amino-3-carboxymuconate semialdehyde; 5-Hydroxyindoleacetaldehyde; 5-Hydroxyindoleacetate; 3-Hydroxykynurenamine; 4,8-Dihydroxyquinoline; 5-Hydroxykynurenamine; 4,6-Dihydroxyquinoline; Cinnavalininate; 5-(3'-Carboxy-3'-oxopropenyl)-4,6-dihydroxypicolinate; Formyl-N-acetyl-5-methoxykynurenamine; 6-Hydroxymelatonin; 3-Methylindolepyruvate; 4-(2-Amino-3-hydroxyphenyl)-2,4-dioxobutanoate; 5-Hydroxyindolepyruvate; Formyl-5-hydroxykynurenamine; 5-Hydroxy-N-formylkynurenine; 5-Hydroxykynurenine; 4-(2-Amino-5-hydroxyphenyl)-2,4-dioxobutanoate; Formylanthranilate; 5-(2'-Formylethyl)-4,6-dihydroxypicolinate; 5-(2'-Carboxyethyl)-4,6-dihydroxypicolinate; 5-(3'-Carboxy-3'-oxopropyl)-4,6-dihydroxypicolinate; Indoxyl; 5-Methoxytryptamine; 5-Methoxyindoleacetate; 6-Hydroxykynurenate; 8-Methoxykynurenate; 3-Methoxyanthranilate; 5-Hydroxyindoleacetylglycine; 3-Methyldioxyindole; 2-Formaminobenzoylacetate; Glucobrassicin; N-Methylserotonin; N-Methyltryptamine; Skatole; Picolinic acid; Indolylmethylthiohydroximate; Indolylmethyl-desulfoglucosinolate; S-(Indolylmethylthiohydroximoyl)-L-cysteine; N-Hydroxyl-tryptamine; (R)-(Indol-3-yl)lactate; 2-Oxoindole-3-acetate

Related pathways:
  Glycolysis / Gluconeogenesis; Benzoate degradation; Phenylalanine, tyrosine and tryptophan biosynthesis; Aminobenzoate degradation; Nicotinate and nicotinamide metabolism
